SRR9274719.asm1 (Gibbons-Lab/2021_microbiome_course_data): Inorganic Ion Transport and Metabolism
Organism: an organism or community that the file does not name
47 reactions and 44 genes.
The model file names no subsystems; reactions are grouped by the subsystem or pathway that their identifiers have in BiGG, VMH, KEGG or MetaCyc, so a group may be only a fragment of its pathway.

1. Calcium / sodium antiporter (1:1)
   Calcium [cytosol] + Sodium [periplasm] ⇌ Calcium [periplasm] + Sodium [cytosol]

2. Copper (Cu+2) ABC transporter (periplasm), EC 3.6.3.4
   ATP [cytosol] + Copper [cytosol] + H2O [cytosol] → ADP [cytosol] + Copper [periplasm] + H+ [cytosol] + Phosphate [cytosol]
   Genes: k141_24_16 or k141_34_63

3. Iron (II) transport via ABC system (periplasm)
   ATP [cytosol] + Fe2+ [periplasm] + H2O [cytosol] → ADP [cytosol] + Fe2+ [cytosol] + H+ [cytosol] + Phosphate [cytosol]
   Genes: k141_57_9 or (k141_62_58 and k141_62_59)

4. Iron (II) transport in via proton symport (periplasm)
   Fe2+ [periplasm] + H+ [periplasm] → Fe2+ [cytosol] + H+ [cytosol]
   Genes: k141_48_98

5. Iron transport from ferric-dicitrate via ABC system (periplasm)
   ATP [cytosol] + Fe(III)dicitrate [periplasm] + H2O [cytosol] → ADP [cytosol] + 2 Citrate [cytosol] + Iron (Fe3+) [cytosol] + H+ [cytosol] + Phosphate [cytosol]
   Genes: k141_41_179 or k141_62_12

6. Fe-enterobactin transport via ABC system (periplasm), EC 3.6.3.34
   ATP [cytosol] + Fe-enterobactin [periplasm] + H2O [cytosol] → ADP [cytosol] + Fe-enterobactin [cytosol] + H+ [cytosol] + Phosphate [cytosol]

7. Fe-enterobactin reduction (Fe(III)-unloading)
   FADH2 + 2 Fe-enterobactin → 2 Enterochelin + FAD + 2 Fe2+ + 2 H+  (cytosol)

8. Enterochelin transport (secretion periplasm)
   Enterochelin [periplasm] + H+ [periplasm] → Enterochelin [extracellular space] + H+ [cytosol]

9. Ferroxidase, EC 1.16.3.1
   4 Fe2+ + 4 H+ + O2 → 4 Iron (Fe3+) + 2 H2O  (periplasm)

10. Iron (III) transport via ABC system (periplasm to cytoplasm), EC 3.6.3.30
   ATP [cytosol] + Iron (Fe3+) [periplasm] + H2O [cytosol] → ADP [cytosol] + Iron (Fe3+) [cytosol] + H+ [cytosol] + Phosphate [cytosol]
   Genes: k141_28_90 or (k141_28_90 and k141_38_19)

11. Hydrogen sulfide oxidation
   Hydrogen sulfide + 2 O2 → 2 H+ + Sulfate  (cytosol)
   Genes: none (spontaneous)

12. Mercury (Hg+2) ABC transporter (periplasm)
   ATP [cytosol] + H2O [cytosol] + Mercury charged 2 [cytosol] → ADP [cytosol] + H+ [cytosol] + Mercury charged 2 [periplasm] + Phosphate [cytosol]
   Genes: k141_24_16 or k141_34_63

13. Magnesium (Mg+2) ABC transporter (ubtake, periplasm), EC 3.6.3.2
   ATP [cytosol] + H2O [cytosol] + Magnesium [periplasm] → ADP [cytosol] + H+ [cytosol] + Magnesium [cytosol] + Phosphate [cytosol]
   Genes: k141_28_160 or k141_51_15

14. Sodium proton antiporter (H:NA is 2) (periplasm)
   2 H+ [periplasm] + Sodium [cytosol] → 2 H+ [cytosol] + Sodium [periplasm]
   Genes: k141_57_34

15. Sodium transport out via proton antiport (cytoplasm to periplasm)
   H+ [periplasm] + Sodium [cytosol] → H+ [cytosol] + Sodium [periplasm]
   Genes: k141_34_150

16. Ammonia reversible transport (periplasm)
   Ammonium [periplasm] ⇌ Ammonium [cytosol]
   Genes: k141_34_151 (can also be spontaneous)

17. O2 transport via diffusion (periplasm)
   O2 [periplasm] ⇌ O2 [cytosol]
   Genes: none (spontaneous)

18. Phosphate transport via ABC system (uptake, periplasm), EC 3.6.3.27
   ATP [cytosol] + H2O [cytosol] + Phosphate [periplasm] → ADP [cytosol] + H+ [cytosol] + 2 Phosphate [cytosol]
   Genes: (k141_12_24 and k141_12_26) or (k141_12_24 and k141_12_25 and k141_12_26) or (k141_12_23 and k141_12_24 and k141_12_25 and k141_12_26)

19. Salmochelin S4 Fe III transport via ABC system periplasm
   ATP [cytosol] + H2O [cytosol] + Salmochelin-S4-Fe-III [periplasm] → ADP [cytosol] + H+ [cytosol] + Phosphate [cytosol] + Salmochelin-S4-Fe-III [cytosol]

20. Salmochelin S4 Fe III reduction Fe III unloading
   FADH2 + 2 Salmochelin-S4-Fe-III → FAD + 2 Fe2+ + 4 H+ + 2 Salmochelin-S4  (cytosol)

21. Salmochelin S4 transport secretion periplasm
   H+ [periplasm] + Salmochelin-S4 [periplasm] → H+ [cytosol] + Salmochelin-S4 [extracellular space]

22. Selenite transport via diffusion, cytosol
   Selenite [extracellular space] ⇌ Selenite [cytosol]

23. Selenatenate transport via ABC system (periplasm)
   ATP [cytosol] + H2O [cytosol] + Selenate [periplasm] → ADP [cytosol] + H+ [cytosol] + Phosphate [cytosol] + Selenate [cytosol]
   Genes: k141_38_19 or (k141_28_90 and k141_34_100) or (k141_34_100 and k141_38_82) or (k141_28_90 and k141_34_100 and k141_52_50)

24. SELt
   Selenate [extracellular space] ⇌ Selenate [cytosol]

25. Selenate transport via proton symport (periplasm)
   2 H+ [periplasm] + Selenate [periplasm] → 2 H+ [cytosol] + Selenate [cytosol]
   Genes: k141_34_100 and k141_38_82

26. Selenite ABC transporter (periplasm)
   ATP [cytosol] + H2O [cytosol] + Selenite [periplasm] → ADP [cytosol] + H+ [cytosol] + Phosphate [cytosol] + Selenite [cytosol]
   Genes: k141_34_100 and k141_38_82

27. Selenite transport via proton symport (periplasm)
   H+ [periplasm] + Selenite [periplasm] → H+ [cytosol] + Selenite [cytosol]
   Genes: k141_34_100 and k141_38_82

28. Sulfate transport via ABC system (periplasm), EC 3.6.3.25
   ATP [cytosol] + H2O [cytosol] + Sulfate [periplasm] → ADP [cytosol] + H+ [cytosol] + Phosphate [cytosol] + Sulfate [cytosol]
   Genes: k141_34_224 or k141_38_82 or k141_51_39 or (k141_34_100 and k141_38_19) or (k141_34_100 and k141_38_82) or (k141_34_100 and k141_41_107) or (k141_28_90 and k141_34_100 and k141_52_50)

29. Thiosulfate transport via ABC system (periplasm), EC 3.6.3.25
   ATP [cytosol] + H2O [cytosol] + Thiosulfate [periplasm] → ADP [cytosol] + H+ [cytosol] + Phosphate [cytosol] + Thiosulfate [cytosol]
   Genes: k141_34_224 or k141_38_82 or (k141_34_100 and k141_38_19) or (k141_34_100 and k141_38_82) or (k141_34_100 and k141_41_107) or (k141_28_90 and k141_34_100 and k141_52_50)

30. Cadmium (Cd+2) ABC transporter (periplasm), EC 3.6.3.3, 3.6.3.46
   ATP [cytosol] + Cadmium [cytosol] + H2O [cytosol] → ADP [cytosol] + Cadmium [periplasm] + H+ [cytosol] + Phosphate [cytosol]
   Genes: k141_24_16 or k141_34_63

31. Cadmium (+2) transport in via permease (no H+)
   Cadmium [periplasm] → Cadmium [cytosol]

32. Cadmium (Cd+2) transport out via proton antiport (periplasm)
   Cadmium [cytosol] + H+ [periplasm] → Cadmium [periplasm] + H+ [cytosol]
   Genes: k141_28_97

33. Chloride transport out via proton antiport (2:1) (periplasm)
   2 Chloride [cytosol] + H+ [periplasm] → 2 Chloride [periplasm] + H+ [cytosol]
   Genes: k141_34_75 or k141_51_27

34. Chloride ion transport in via diffusion (periplasm)
   Chloride [periplasm] → Chloride [cytosol]
   Genes: k141_34_75

35. Cobalt (Co+2) ABC transporter (periplasm)
   ATP [cytosol] + Co2+ [cytosol] + H2O [cytosol] → ADP [cytosol] + Co2+ [periplasm] + H+ [cytosol] + Phosphate [cytosol]
   Genes: k141_24_16 or k141_34_63 or (k141_34_248 and k141_41_185)

36. Cobalt II transport via ABC system periplasm I
   ATP [cytosol] + Co2+ [periplasm] + H2O [cytosol] → ADP [cytosol] + Co2+ [cytosol] + H+ [cytosol] + Phosphate [cytosol]
   Genes: k141_57_24 or (k141_34_248 and k141_41_185)

37. Cobalt (Co+2) transport out via proton antiport (periplasm)
   Co2+ [cytosol] + H+ [periplasm] → Co2+ [periplasm] + H+ [cytosol]
   Genes: k141_28_97

38. Potassium transport in via proton symport (periplasm)
   H+ [periplasm] + Potassium [periplasm] → H+ [cytosol] + Potassium [cytosol]
   Genes: k141_41_190 or k141_52_7

39. Potassium transport out via proton antiport (periplasm)
   H+ [periplasm] + Potassium [cytosol] → H+ [cytosol] + Potassium [periplasm]
   Genes: k141_34_150

40. Manganese (Mn+2) transport out via proton antiport (periplasm)
   H+ [periplasm] + Manganese [cytosol] → H+ [cytosol] + Manganese [periplasm]
   Genes: k141_28_97

41. Manganese Mn2 transport via ABC system periplasm, EC 3.6.3.35
   ATP [cytosol] + H2O [cytosol] + Manganese [periplasm] → ADP [cytosol] + H+ [cytosol] + Manganese [cytosol] + Phosphate [cytosol]
   Genes: k141_41_129 or k141_62_59 or (k141_62_58 and k141_62_59)

42. Nickle (Ni+2) ABC transporter (periplasm), EC 3.6.3.24
   ATP [cytosol] + H2O [cytosol] + Nickel [cytosol] → ADP [cytosol] + H+ [cytosol] + Nickel [periplasm] + Phosphate [cytosol]
   Genes: k141_24_16 or k141_34_63 or k141_38_100 or k141_62_130

43. Nickel transport via ABC system (uptake, periplasm), EC 3.6.3.24
   ATP [cytosol] + H2O [cytosol] + Nickel [periplasm] → ADP [cytosol] + H+ [cytosol] + Nickel [cytosol] + Phosphate [cytosol]
   Genes: k141_28_151 or k141_28_160 or k141_57_24 or (k141_28_119 and k141_28_153) or (k141_34_248 and k141_41_185) or (k141_38_98 and k141_38_99) or (k141_28_119 and k141_28_153 and k141_62_85) or (k141_28_153 and k141_38_100 and k141_38_97 and k141_38_98 and k141_62_130)

44. Nickle (Ni+2) transport out via proton antiport (periplasm)
   H+ [periplasm] + Nickel [cytosol] → H+ [cytosol] + Nickel [periplasm]
   Genes: k141_28_97

45. Zinc (Zn+2) ABC transporter, efflux (periplasm), EC 3.6.3.5
   ATP [cytosol] + H2O [cytosol] + Zinc [cytosol] → ADP [cytosol] + H+ [cytosol] + Phosphate [cytosol] + Zinc [periplasm]
   Genes: k141_24_16 or k141_34_63

46. Zinc (Zn+2) transport via ABC system (periplasm), EC 3.6.3.5
   ATP [cytosol] + H2O [cytosol] + Zinc [periplasm] → ADP [cytosol] + H+ [cytosol] + Phosphate [cytosol] + Zinc [cytosol]
   Genes: k141_62_145 or k141_62_59

47. Zinc (Zn+2) transport out via proton antiport (periplasm)
   H+ [periplasm] + Zinc [cytosol] → H+ [cytosol] + Zinc [periplasm]
   Genes: k141_28_97